Tyrosine, Tryptophan, and Phenylalanine Metabolism in an organism or community that the file does not name
Subsystem of NT5074 (franciscozorrilla/melanie_screen_GEMs), a genome-scale metabolic model of an organism or community that the file does not name. It holds 22 reactions and 25 genes.
The model file names no subsystems; reactions are grouped by the subsystem or pathway that their identifiers have in BiGG, VMH, KEGG or MetaCyc, so a group may be only a fragment of its pathway.

1. 3-deoxy-D-arabino-heptulosonate 7-phosphate synthetase, EC 2.5.1.54
   D-Erythrose 4-phosphate + H2O + Phosphoenolpyruvate => 2-Dehydro-3-deoxy-D-arabino-heptonate 7-phosphate + Phosphate  (cytosol)
   Genes: NZ_CP050956_1_3858

2. 3-dehydroquinate synthase, EC 4.2.3.4
   2-Dehydro-3-deoxy-D-arabino-heptonate 7-phosphate => 3-Dehydroquinate + Phosphate  (cytosol)
   Genes: NZ_CP050956_1_1014 or NZ_CP050956_1_1292

3. 3-dehydroquinate dehydratase, irreversible, EC 4.2.1.10
   3-Dehydroquinate => 3-Dehydroshikimate + H2O  (cytosol)
   Genes: NZ_CP050956_1_1763

4. Shikimate dehydrogenase, EC 1.1.1.282
   3-Dehydroshikimate + H+ + NADPH <=> NADP+ + Shikimate  (cytosol)
   Genes: NZ_CP050956_1_338

5. Shikimate kinase, EC 2.7.1.71
   ATP + Shikimate => ADP + H+ + Shikimate 5-phosphate  (cytosol)
   Genes: NZ_CP050956_1_1292

6. 3-phosphoshikimate 1-carboxyvinyltransferase, EC 2.5.1.19
   Phosphoenolpyruvate + Shikimate 5-phosphate <=> 5-O-(1-Carboxyvinyl)-3-phosphoshikimate + Phosphate  (cytosol)
   Genes: NZ_CP050956_1_1628

7. Chorismate synthase, EC 4.2.3.5
   5-O-(1-Carboxyvinyl)-3-phosphoshikimate => Chorismate + Phosphate  (cytosol)
   Genes: NZ_CP050956_1_465

8. Anthranilate synthase, EC 4.1.3.27
   Chorismate + L-Glutamine => Anthranilate + L-Glutamate + H+ + Pyruvate  (cytosol)
   Genes: NZ_CP050956_1_2083 or NZ_CP050956_1_3139 or NZ_CP050956_1_3141 or (NZ_CP050956_1_3140 and NZ_CP050956_1_3141)

9. Anthranilate phosphoribosyltransferase, EC 2.4.2.18
   Anthranilate + 5-Phospho-alpha-D-ribose 1-diphosphate => Diphosphate + N-(5-Phospho-D-ribosyl)anthranilate  (cytosol)
   Genes: NZ_CP050956_1_3139 or NZ_CP050956_1_3141

10. Phosphoribosylanthranilate isomerase (irreversible), EC 5.3.1.24
   N-(5-Phospho-D-ribosyl)anthranilate => 1-(2-Carboxyphenylamino)-1-deoxy-D-ribulose 5-phosphate  (cytosol)
   Genes: NZ_CP050956_1_3137

11. Indole-3-glycerol-phosphate synthase, EC 4.1.1.48
   1-(2-Carboxyphenylamino)-1-deoxy-D-ribulose 5-phosphate + H+ => C'-(3-Indolyl)-glycerol 3-phosphate + CO2 + H2O  (cytosol)
   Genes: NZ_CP050956_1_3138

12. Tryptophan synthase (indoleglycerol phosphate), EC 4.2.1.20
   C'-(3-Indolyl)-glycerol 3-phosphate + L-Serine => Glyceraldehyde 3-phosphate + H2O + L-Tryptophan  (cytosol)
   Genes: NZ_CP050956_1_3136 or NZ_CP050956_1_3142 or (NZ_CP050956_1_1725 and NZ_CP050956_1_3136) or (NZ_CP050956_1_1725 and NZ_CP050956_1_3142) or (NZ_CP050956_1_3136 and NZ_CP050956_1_3142)

13. Tryptophan synthase (indoleglycerol phosphate), EC 4.2.1.20
   C'-(3-Indolyl)-glycerol 3-phosphate => Glyceraldehyde 3-phosphate + Indole  (cytosol)
   Genes: NZ_CP050956_1_3136

14. Tryptophan synthase (indole), EC 4.2.1.20
   Indole + L-Serine => H2O + L-Tryptophan  (cytosol)
   Genes: NZ_CP050956_1_1725 or NZ_CP050956_1_3142

15. Phenylalanine transaminase, EC 2.6.1.9
   2-Oxoglutarate + L-Phenylalanine <=> L-Glutamate + Phenylpyruvate  (cytosol)
   Genes: NZ_CP050956_1_2010 or NZ_CP050956_1_2849 or NZ_CP050956_1_3712 or NZ_CP050956_1_3857

16. Tyrosine transaminase, EC 2.6.1.1, 2.6.1.5, 2.6.1.57
   2-Oxoglutarate + L-Tyrosine <=> 3-(4-Hydroxyphenyl)pyruvate + L-Glutamate  (cytosol)
   Genes: NZ_CP050956_1_2010 or NZ_CP050956_1_2849 or NZ_CP050956_1_3857

17. Indolepyruvate ferredoxin oxidoreductase (hydroxyphenylpyvurate)
   3-(4-Hydroxyphenyl)pyruvate + CoA + Ferredoxin (oxidized form 4:2) <=> CO2 + H+ + 4 Hydroxyphenylacetyl CoA C29H42N7O18P3S + Ferredoxin (reduced form 4:2)  (cytosol)
   Genes: NZ_CP050956_1_146 or (NZ_CP050956_1_3879 and NZ_CP050956_1_3881 and NZ_CP050956_1_3882)

18. Indolepyruvate ferredoxin oxidoreductase (phenylpyvurate)
   CoA + Phenylpyruvate + Ferredoxin (oxidized form 4:2) <=> CO2 + H+ + Phenylacetyl-CoA + Ferredoxin (reduced form 4:2)  (cytosol)
   Genes: NZ_CP050956_1_146 or (NZ_CP050956_1_3879 and NZ_CP050956_1_3881 and NZ_CP050956_1_3882)

19. Indolepyruvate ferredoxin oxidoreductase
   CoA + Indolepyruvate + Ferredoxin (oxidized form 4:2) <=> CO2 + H+ + Ferredoxin (reduced form 4:2) + S-2-(indol-3-yl)acetyl-CoA  (cytosol)
   Genes: NZ_CP050956_1_146 or (NZ_CP050956_1_3879 and NZ_CP050956_1_3881 and NZ_CP050956_1_3882)

20. Chorismate mutase, EC 5.4.99.5
   Chorismate => Prephenate  (cytosol)
   Genes: NZ_CP050956_1_3856 or NZ_CP050956_1_3858

21. Prephenate dehydratase, EC 4.2.1.91
   H+ + Prephenate => CO2 + H2O + Phenylpyruvate  (cytosol)
   Genes: NZ_CP050956_1_3856

22. Prephenate dehydrogenase, EC 1.3.1.12
   NAD+ + Prephenate => 3-(4-Hydroxyphenyl)pyruvate + CO2 + NADH  (cytosol)

Genes: NZ_CP050956_1_3139, NZ_CP050956_1_3141, NZ_CP050956_1_2083, NZ_CP050956_1_3140, NZ_CP050956_1_3856, NZ_CP050956_1_3858, NZ_CP050956_1_465, NZ_CP050956_1_1014, NZ_CP050956_1_1292, NZ_CP050956_1_1763, NZ_CP050956_1_3138, NZ_CP050956_1_146, NZ_CP050956_1_3879, NZ_CP050956_1_3881, NZ_CP050956_1_3882, NZ_CP050956_1_2010, NZ_CP050956_1_2849, NZ_CP050956_1_3712, NZ_CP050956_1_3857, NZ_CP050956_1_3137, NZ_CP050956_1_1628, NZ_CP050956_1_338, NZ_CP050956_1_3136, NZ_CP050956_1_3142, NZ_CP050956_1_1725